AGORA2 Streptococcus agalactiae BSU174: Miscellaneous
Organism: Streptococcus agalactiae BSU174
8 reactions and 10 genes.

1. D-Glyceraldehyde 3-phosphate phosphatase
   L-arginine + Glyceraldehyde 3-phosphate <-> H+ + L-N2-(2-Carboxyethyl)arginine + phosphate  (cytosol)
   Genes: SAG0107_RS111045 or murA or WP_001226242.1 or SAG0107_RS111160

2. Carboxylic Acid Dissociation, EC 4.2.1.1
   CO2 + H2O <-> H+ + Bicarbonate  (cytosol)
   Genes: SAG0107_RS120400 or (QOR44_RS00825 or QOR44_RS02155)
   MetaNetX MNXR2856

3. alcohol:NAD+ oxidoreductase
   2-Hydroxymethylnaphthalene + NAD+ <-> 2-Naphthaldehyde + H+ + NADH  (cytosol)
   Genes: SAG0107_RS114745 or SAG0107_RS114740

4. alcohol:NAD+ oxidoreductase
   1-Hydroxymethylnaphthalene + NAD+ <-> 1-Naphthaldehyde + H+ + NADH  (cytosol)
   Genes: SAG0107_RS114740 or SAG0107_RS114745

5. primary_alcohol:NAD+ oxidoreductase
   Primary alcohol + NAD+ <-> Aldehyde + H+ + NADH  (cytosol)
   Genes: SAG0107_RS114740 or SAG0107_RS114745

6. Secondary_alcohol:NAD+ oxidoreductase
   Secondary alcohol + NAD+ <-> H+ + Ketone + NADH  (cytosol)
   Genes: SAG0107_RS114745 or SAG0107_RS114740

7. CTP:D-Tagatose 6-Phosphate 1-Phosphotransferase
   D-tagatofuranose 6-phosphate(2-) + CTP <-> D-tagatofuranose 1,6-bisphosphate(4-) + CDP + H+  (cytosol)
   Genes: SAG0107_RS113790
   MetaNetX MNXR105355

8. ITP:D-Tagatose 6-Phosphate 1-Phosphotransferase
   D-tagatofuranose 6-phosphate(2-) + ITP(3-) <-> D-tagatofuranose 1,6-bisphosphate(4-) + H+ + IDP(3-)  (cytosol)
   Genes: SAG0107_RS113790
   MetaNetX MNXR105356